One subsystem of SRR9206247.asm1 (Gibbons-Lab/2021_microbiome_course_data), a genome-scale metabolic model of an organism or community that the file does not name: 15 reactions and 20 genes.
The model file names no subsystems; reactions are grouped by the subsystem or pathway that their identifiers have in BiGG, VMH, KEGG or MetaCyc, so a group may be only a fragment of its pathway.

- (S)-2-Hydroxyglutarate + NAD+ <=> 2-Oxoglutarate + H+ + NADH in the cytosol. (S)-alpha-hydroxyglutarate dehydrogenase (EC 1.1.1.272, 1.1.1.399), encoded by k141_75_89.
- NADP+ + D-Serine <=> 2-Aminomalonate semialdehyde + H+ + NADPH in the cytosol. D-serine dehydrogenase, encoded by k141_47_31.
- NADP+ + L-Serine <=> 2-Aminomalonate semialdehyde + H+ + NADPH in the cytosol. L-serine dehydrogenase (EC 1.1.1.276), encoded by k141_47_31.
- ATP + (R)-Glycerate => D-Glycerate 2-phosphate + ADP + H+ in the cytosol. Glycerate kinase (EC 2.7.1.165, 2.7.1.31), encoded by k141_96_51.
- L-Aspartate 4-semialdehyde + H+ + NADH => L-Homoserine + NAD+ in the cytosol. Homoserine dehydrogenase  NADH   irreversible (EC 1.1.1.3), encoded by k141_130_22.
- 3-Phospho-D-glycerate + NAD+ => 3-Phosphohydroxypyruvate + H+ + NADH in the cytosol. Phosphoglycerate dehydrogenase (EC 1.1.1.95), encoded by k141_111_187 or k141_75_141 or k141_75_89 or k141_91_28 or (k141_75_89 and k141_91_28).
- 3-Phosphohydroxypyruvate + L-Glutamate => 2-Oxoglutarate + O-Phospho-L-serine in the cytosol. Phosphoserine transaminase (EC 2.6.1.52), encoded by k141_134_45 or k141_75_140.
- H2O + O-Phospho-L-serine => Phosphate + L-Serine in the cytosol. Phosphoserine phosphatase (L-serine) (EC 3.1.3.3), encoded by k141_87_17.
- L-Serine + 5,6,7,8-Tetrahydrofolate <=> Glycine + H2O + 5,10-Methylenetetrahydrofolate in the cytosol. Glycine hydroxymethyltransferase, reversible (EC 2.1.2.1), encoded by k141_166_40.
- Acetyl-CoA + Glycine <=> L-2-Amino-3-oxobutanoate + CoA in the cytosol. Glycine C-acetyltransferase (EC 2.3.1.29, 2.3.1.37), encoded by k141_113_15.
- L-Serine => Ammonium + Pyruvate in the cytosol. L-serine deaminase (EC 4.3.1.15, 4.3.1.17, 4.3.1.19), encoded by k141_111_75 or k141_169_29.
- H2O + O-Phospho-L-serine => Phosphate + L-Serine in the periplasm. Phospho-L-serine phosphatase (periplasmic) (EC 3.1.3.3), encoded by k141_102_62.
- H2O + O2 + Sarcosine => Formaldehyde + Glycine + Hydrogen peroxide in the cytosol. Sarcosine oxidase (EC 1.5.3.1), encoded by k141_105_75.
- D-Serine => Ammonium + Pyruvate in the cytosol. D-serine deaminase (EC 4.3.1.18), encoded by k141_169_29.
- NAD+ + L-Threonine => L-2-Amino-3-oxobutanoate + H+ + NADH in the cytosol. L-threonine dehydrogenase (EC 1.1.1.103), encoded by k141_105_71 or k141_113_14 or k141_117_206 or k141_154_179.

Genes: k141_75_89, k141_47_31, k141_166_40, k141_113_15, k141_96_51, k141_130_22, k141_111_187, k141_75_141, k141_91_28, k141_134_45, k141_75_140, k141_87_17, k141_102_62, k141_105_75, k141_169_29, k141_111_75, k141_105_71, k141_113_14, k141_117_206, k141_154_179

Subsystem: Glycine and Serine Metabolism